Microbial metabolism in diverse environments - Polaromonas sp. Pch-P (part 1 of 2)
KEGG pathway poo01120
Organism: Polaromonas sp. Pch-P (Prokaryotes > Bacteria > Betaproteobacteria > Polaromonas)
The steps and any description are KEGG's general ones. This genome's genes are matched to them by orthology.
Class: Pathway map

## Pentose phosphate pathway, non-oxidative phase, fructose-6P => ribose-5P (module M00007, complete in this genome)
Step 1: D-Fructose 6-phosphate + D-Glyceraldehyde 3-phosphate <=> D-Erythrose 4-phosphate + D-Xylulose 5-phosphate (R01067, EC 2.2.1.1). Catalysed by transketolase: tkt (F7R28_02305).
Step 2: D-Erythrose 4-phosphate + D-Fructose 6-phosphate <=> Sedoheptulose 7-phosphate + D-Glyceraldehyde 3-phosphate. Sedoheptulose 7-phosphate + D-Glyceraldehyde 3-phosphate <=> D-Erythrose 4-phosphate + D-Fructose 6-phosphate (R08575, EC 2.2.1.2). Catalysed by transaldolase: tal (F7R28_20530).
Step 3: Sedoheptulose 7-phosphate + D-Glyceraldehyde 3-phosphate <=> D-Ribose 5-phosphate + D-Xylulose 5-phosphate (R01641, EC 2.2.1.1). Catalysed by transketolase: tkt.
Step 4: D-Xylulose 5-phosphate <=> D-Ribulose 5-phosphate. D-Ribulose 5-phosphate <=> D-Xylulose 5-phosphate (R01529, EC 5.1.3.1). Catalysed by ribulose-phosphate 3-epimerase: F7R28_00945.
Step 5: D-Ribulose 5-phosphate <=> D-Ribose 5-phosphate. D-Ribose 5-phosphate <=> D-Ribulose 5-phosphate (R01056, EC 5.3.1.6). Catalysed by ribose 5-phosphate isomerase A: rpiA (F7R28_15375).

## Assimilatory nitrate reduction, nitrate => ammonia (module M00531, complete in this genome)
Step 1: Nitrate <=> Nitrite. Nitrite + Acceptor + H2O <=> Nitrate + Reduced acceptor (R00798, EC 1.7.99.-). Catalysed by assimilatory nitrate reductase catalytic subunit: F7R28_16935.
Step 2: Nitrite <=> Ammonia. Ammonia + 3 NAD+ + 2 H2O <=> Nitrite + 3 NADH + 3 H+ (R00787, EC 1.7.1.4). Catalysed by nitrite reductase [NAD(P)H] small subunit: nirD (F7R28_16930); nitrite reductase [NAD(P)H] large subunit: F7R28_16925. Alternatively: Ammonia + 3 NADP+ + 2 H2O <=> Nitrite + 3 NADPH + 3 H+ (R00789, EC 1.7.1.4). Catalysed by nitrite reductase [NAD(P)H] small subunit: nirD; nitrite reductase [NAD(P)H] large subunit: F7R28_16925.

## Phthalate degradation, phthalate => protocatechuate (module M00623, complete in this genome)
Step 1: Phthalate <=> cis-4,5-Dihydroxycyclohexa-1(6),2-diene-1,2-dicarboxylate. Phthalate + Oxygen + NADH + H+ <=> cis-4,5-Dihydroxycyclohexa-1(6),2-diene-1,2-dicarboxylate + NAD+ (R03630, EC 1.14.12.7). Catalysed by phthalate 4,5-dioxygenase: F7R28_10150; phthalate 4,5-dioxygenase reductase component: F7R28_10145.
Step 2: cis-4,5-Dihydroxycyclohexa-1(6),2-diene-1,2-dicarboxylate <=> 4,5-Dihydroxyphthalate. cis-4,5-Dihydroxycyclohexa-1(6),2-diene-1,2-dicarboxylate + NAD+ <=> 4,5-Dihydroxyphthalate + NADH + H+ (R05275, EC 1.3.1.64). Catalysed by phthalate 4,5-cis-dihydrodiol dehydrogenase: F7R28_10140.
Step 3: 4,5-Dihydroxyphthalate <=> 3,4-Dihydroxybenzoate. 4,5-Dihydroxyphthalate <=> 3,4-Dihydroxybenzoate + CO2 (R01635, EC 4.1.1.55). Catalysed by 4,5-dihydroxyphthalate decarboxylase: F7R28_10160.

## CAM (Crassulacean acid metabolism), dark (module M00168, complete in this genome)
Step 1: Phosphoenolpyruvate + CO2 <=> Oxaloacetate. Orthophosphate + Oxaloacetate <=> H2O + Phosphoenolpyruvate + CO2 (R00345, EC 4.1.1.31). Catalysed by phosphoenolpyruvate carboxylase: F7R28_18535.
Step 2: Oxaloacetate <=> (S)-Malate. (S)-Malate + NAD+ <=> Oxaloacetate + NADH + H+ (R00342, EC 1.1.1.37). Catalysed by malate dehydrogenase: F7R28_18220.

## Reductive pentose phosphate cycle (Calvin cycle) (module M00165, partly present)
Step 1: CO2 + D-Ribulose 1,5-bisphosphate <=> 3-Phospho-D-glycerate. Reaction R00024. No gene is listed for this step.
Step 2: 3-Phospho-D-glycerate <=> 3-Phospho-D-glyceroyl phosphate. ATP + 3-Phospho-D-glycerate <=> ADP + 3-Phospho-D-glyceroyl phosphate (R01512, EC 2.7.2.3). Catalysed by phosphoglycerate kinase: pgk (F7R28_01415).
Step 3: 3-Phospho-D-glyceroyl phosphate <=> D-Glyceraldehyde 3-phosphate. D-Glyceraldehyde 3-phosphate + Orthophosphate + NAD+ <=> 3-Phospho-D-glyceroyl phosphate + NADH + H+ (R01061, EC 1.2.1.12). Catalysed by glyceraldehyde 3-phosphate dehydrogenase (phosphorylating): gap (F7R28_02300).
Step 4: D-Glyceraldehyde 3-phosphate <=> Glycerone phosphate (R01015, EC 5.3.1.1). Catalysed by triosephosphate isomerase (TIM): F7R28_16865.
Step 5: D-Glyceraldehyde 3-phosphate + Glycerone phosphate <=> D-Fructose 1,6-bisphosphate. D-Fructose 1,6-bisphosphate <=> Glycerone phosphate + D-Glyceraldehyde 3-phosphate (R01068, EC 4.1.2.13). Catalysed by fructose-bisphosphate aldolase, class II: F7R28_01385.
Step 6: D-Fructose 1,6-bisphosphate <=> D-Fructose 6-phosphate. D-Fructose 1,6-bisphosphate + H2O <=> D-Fructose 6-phosphate + Orthophosphate (R00762, EC 3.1.3.11). Catalysed by fructose-1,6-bisphosphatase I: F7R28_08465.
Step 7: D-Fructose 6-phosphate + D-Glyceraldehyde 3-phosphate <=> D-Erythrose 4-phosphate + D-Xylulose 5-phosphate. Reaction R01067 (tkt), as in step 1 of module M00007.
Step 8: D-Erythrose 4-phosphate + Glycerone phosphate <=> Sedoheptulose 1,7-bisphosphate. Sedoheptulose 1,7-bisphosphate <=> Glycerone phosphate + D-Erythrose 4-phosphate (R01829, EC 4.1.2.13). Catalysed by fructose-bisphosphate aldolase, class II: F7R28_01385.
Step 9: From the product of step 7: D-Erythrose 4-phosphate + D-Fructose 6-phosphate <=> Sedoheptulose 7-phosphate + D-Glyceraldehyde 3-phosphate. Reaction R08575 (tal), as in step 2 of module M00007.
Step 10: From the product of step 8: Sedoheptulose 1,7-bisphosphate <=> Sedoheptulose 7-phosphate. Reaction R01845. No gene is listed for this step.
Step 11: Sedoheptulose 7-phosphate + D-Glyceraldehyde 3-phosphate <=> D-Ribose 5-phosphate + D-Xylulose 5-phosphate. Reaction R01641 (tkt), as in step 3 of module M00007.
Step 12: D-Ribose 5-phosphate <=> D-Ribulose 5-phosphate. Reaction R01056 (rpiA), as in step 5 of module M00007.
Step 13: From the product of step 11: D-Xylulose 5-phosphate <=> D-Ribulose 5-phosphate. Reaction R01529 (F7R28_00945), as in step 4 of module M00007.
Step 14: D-Ribulose 5-phosphate <=> D-Ribulose 1,5-bisphosphate. Reaction R01523. No gene is listed for this step.

## Dicarboxylate-hydroxybutyrate cycle (module M00374, partly present)
Step 1: Acetyl-CoA <=> Pyruvate. Reaction R01196. No gene is listed for this step.
Step 2: Pyruvate <=> Phosphoenolpyruvate. ATP + Pyruvate + H2O <=> AMP + Phosphoenolpyruvate + Orthophosphate (R00199, EC 2.7.9.2). Catalysed by pyruvate, water dikinase: ppsA (F7R28_15655).
Step 3: Phosphoenolpyruvate <=> Oxaloacetate. Reaction R00345 (F7R28_18535), as in step 1 of module M00168.
Step 4: Oxaloacetate <=> (S)-Malate. Reaction R00342 (F7R28_18220), as in step 2 of module M00168.
Step 5: (S)-Malate <=> Fumarate. (S)-Malate <=> Fumarate + H2O (R01082, EC 4.2.1.2). Catalysed by fumarate hydratase, class I: F7R28_10740; fumarate hydratase, class II: fumC (F7R28_10750).
Step 6: Fumarate <=> Succinate. Quinone + Succinate <=> Hydroquinone + Fumarate (R02164, EC 1.3.5.1). Catalysed by succinate dehydrogenase flavoprotein subunit: F7R28_18240; succinate dehydrogenase iron-sulfur subunit: F7R28_18245; succinate dehydrogenase cytochrome b subunit: sdhC (F7R28_18230); succinate dehydrogenase membrane anchor subunit: sdhD (F7R28_18235).
Step 7: Succinate <=> Succinyl-CoA. ATP + Succinate + CoA <=> ADP + Orthophosphate + Succinyl-CoA (R00405, EC 6.2.1.5). Catalysed by succinyl-CoA synthetase alpha subunit: sucD (F7R28_01800); succinyl-CoA synthetase beta subunit: sucC (F7R28_01805).
Step 8: Succinyl-CoA <=> Succinate semialdehyde. Reaction R09280. No gene is listed for this step.
Step 9: Succinate semialdehyde <=> 4-Hydroxybutanoic acid. Reaction R09281. No gene is listed for this step.
Step 10: 4-Hydroxybutanoic acid <=> 4-Hydroxybutyryl-CoA. Reaction R09279. No gene is listed for this step.
Step 11: 4-Hydroxybutyryl-CoA <=> Crotonoyl-CoA. 4-Hydroxybutyryl-CoA <=> Crotonoyl-CoA + H2O (R10782, EC 4.2.1.120). Catalysed by 4-hydroxybutyryl-CoA dehydratase / vinylacetyl-CoA-Delta-isomerase: F7R28_12325.
Step 12: Crotonoyl-CoA <=> (S)-3-Hydroxybutanoyl-CoA. (S)-3-Hydroxybutanoyl-CoA <=> Crotonoyl-CoA + H2O (R03026, EC 4.2.1.17). Catalysed by enoyl-CoA hydratase: F7R28_06765; 3-hydroxyacyl-CoA dehydrogenase / enoyl-CoA hydratase / 3-hydroxybutyryl-CoA epimerase: F7R28_12675.
Step 13: (S)-3-Hydroxybutanoyl-CoA <=> Acetoacetyl-CoA. (S)-3-Hydroxybutanoyl-CoA + NAD+ <=> Acetoacetyl-CoA + NADH + H+ (R01975, EC 1.1.1.35). Catalysed by 3-hydroxyacyl-CoA dehydrogenase / enoyl-CoA hydratase / 3-hydroxybutyryl-CoA epimerase: F7R28_12675; 3-hydroxyacyl-CoA dehydrogenase: F7R28_06110, F7R28_13545.
Step 14: Acetoacetyl-CoA <=> Acetyl-CoA. 2 Acetyl-CoA <=> CoA + Acetoacetyl-CoA (R00238, EC 2.3.1.16, 2.3.1.9). Catalysed by acetyl-CoA C-acetyltransferase: F7R28_00185, F7R28_11065, F7R28_12680, F7R28_13550; acetyl-CoA acyltransferase: F7R28_13550, F7R28_06120.

## Pentose phosphate pathway (Pentose phosphate cycle) (module M00004, partly present)
Step 1: beta-D-Glucose 6-phosphate <=> D-Glucono-1,5-lactone 6-phosphate. beta-D-Glucose 6-phosphate + NADP+ <=> D-Glucono-1,5-lactone 6-phosphate + NADPH + H+ (R02736, EC 1.1.1.363, 1.1.1.49). Catalysed by glucose-6-phosphate 1-dehydrogenase: zwf (F7R28_20535). Alternatively: beta-D-Glucose 6-phosphate + NAD+ <=> D-Glucono-1,5-lactone 6-phosphate + NADH + H+ (R10907, EC 1.1.1.363). Catalysed by glucose-6-phosphate 1-dehydrogenase: zwf.
Step 2: D-Glucono-1,5-lactone 6-phosphate <=> 6-Phospho-D-gluconate. Reaction R02035. No gene is listed for this step.
Step 3: 6-Phospho-D-gluconate <=> D-Ribulose 5-phosphate. Reaction R01528 or R10221. No gene is listed for this step.
Step 4: D-Ribulose 5-phosphate <=> D-Xylulose 5-phosphate. Reaction R01529 (F7R28_00945), as in step 4 of module M00007.
Step 5: From the product of step 3: D-Ribulose 5-phosphate <=> D-Ribose 5-phosphate. Reaction R01056 (rpiA), as in step 5 of module M00007.
Step 6: D-Ribose 5-phosphate + D-Xylulose 5-phosphate <=> Sedoheptulose 7-phosphate + D-Glyceraldehyde 3-phosphate. Reaction R01641 (tkt), as in step 3 of module M00007.
Step 7: Sedoheptulose 7-phosphate + D-Glyceraldehyde 3-phosphate <=> D-Erythrose 4-phosphate + D-Fructose 6-phosphate. Reaction R08575 (tal), as in step 2 of module M00007.
Step 8: D-Erythrose 4-phosphate + D-Xylulose 5-phosphate <=> D-Fructose 6-phosphate + D-Glyceraldehyde 3-phosphate. Reaction R01067 (tkt), as in step 1 of module M00007.
Step 9: D-Fructose 6-phosphate <=> alpha-D-Glucose 6-phosphate. alpha-D-Glucose 6-phosphate <=> D-Fructose 6-phosphate (R13199, EC 5.3.1.9). Catalysed by glucose-6-phosphate isomerase: F7R28_20525.
Step 10: alpha-D-Glucose 6-phosphate <=> beta-D-Glucose 6-phosphate (R02739, EC 5.3.1.9). Catalysed by glucose-6-phosphate isomerase: F7R28_20525.

## Reductive citrate cycle (Arnon-Buchanan cycle) (module M00173, partly present)
Step 1: Acetyl-CoA <=> Pyruvate. Reaction R01196 or R10866. No gene is listed for this step.
Step 2: Pyruvate <=> Phosphoenolpyruvate. Reaction R00199 (ppsA), as in step 2 of module M00374.
Step 3: Phosphoenolpyruvate <=> Oxaloacetate. Reaction R00345 (F7R28_18535), as in step 1 of module M00168.
Step 4: Oxaloacetate <=> (S)-Malate. Reaction R00342 (F7R28_18220), as in step 2 of module M00168.
Step 5: (S)-Malate <=> Fumarate. Reaction R01082 (F7R28_10740, fumC), as in step 5 of module M00374.
Step 6: Fumarate <=> Succinate. Reaction R02164 (F7R28_18240, F7R28_18245, sdhC, sdhD), as in step 6 of module M00374.
Step 7: Succinate <=> Succinyl-CoA. Reaction R00405 (sucD, sucC), as in step 7 of module M00374.
Step 8: Succinyl-CoA <=> 2-Oxoglutarate. Reaction R01197. No gene is listed for this step.
Step 9: 2-Oxoglutarate <=> Isocitrate. Isocitrate + NADP+ <=> 2-Oxoglutarate + CO2 + NADPH + H+ (R00267, EC 1.1.1.42). Catalysed by isocitrate dehydrogenase: F7R28_13055.
Step 10: Isocitrate <=> cis-Aconitate. Isocitrate <=> cis-Aconitate + H2O (R01900, EC 4.2.1.3). Catalysed by aconitate hydratase: acnA (F7R28_18145); aconitate hydratase 2 / 2-methylisocitrate dehydratase: F7R28_18200.
Step 11: cis-Aconitate <=> Citrate. Citrate <=> cis-Aconitate + H2O (R01325, EC 4.2.1.3). Catalysed by aconitate hydratase: acnA; aconitate hydratase 2 / 2-methylisocitrate dehydratase: F7R28_18200.
Step 12: Citrate <=> (3S)-Citryl-CoA. Reaction R01322. No gene is listed for this step.
Step 13: (3S)-Citryl-CoA <=> Oxaloacetate + Acetyl-CoA. Reaction R00354. No gene is listed for this step.

## Formaldehyde assimilation, serine pathway (module M00346, partly present)
Step 1: Glycine <=> L-Serine. 5,10-Methylenetetrahydrofolate + Glycine + H2O <=> Tetrahydrofolate + L-Serine (R00945, EC 2.1.2.1). Catalysed by glycine hydroxymethyltransferase: F7R28_10445.
Step 2: L-Serine <=> Hydroxypyruvate. L-Serine + Glyoxylate <=> Hydroxypyruvate + Glycine (R00588, EC 2.6.1.45). Catalysed by alanine-glyoxylate transaminase / serine-glyoxylate transaminase / serine-pyruvate transaminase: F7R28_03120, F7R28_15565.
Step 3: Hydroxypyruvate <=> D-Glycerate. D-Glycerate + NAD+ <=> Hydroxypyruvate + NADH + H+ (R01388, EC 1.1.1.81). Catalysed by glyoxylate/hydroxypyruvate/2-ketogluconate reductase: F7R28_15905; glyoxylate/hydroxypyruvate reductase: F7R28_00085.
Step 4: D-Glycerate <=> 2-Phospho-D-glycerate. D-Glycerate + ATP <=> 2-Phospho-D-glycerate + ADP (R08572, EC 2.7.1.165). Catalysed by glycerate 2-kinase: F7R28_08190.
Step 5: 2-Phospho-D-glycerate <=> Phosphoenolpyruvate. 2-Phospho-D-glycerate <=> Phosphoenolpyruvate + H2O (R00658, EC 4.2.1.11). Catalysed by enolase 1/2/3: F7R28_16460.
Step 6: Phosphoenolpyruvate <=> Oxaloacetate. Reaction R00345 (F7R28_18535), as in step 1 of module M00168.
Step 7: Oxaloacetate <=> (S)-Malate. Reaction R00342 (F7R28_18220), as in step 2 of module M00168.
Step 8: (S)-Malate <=> L-Malyl-CoA. Reaction R01256. No gene is listed for this step.
Step 9: L-Malyl-CoA <=> Glyoxylate. Reaction R00473. No gene is listed for this step.
Step 10: Glyoxylate <=> Glycine. Reaction R00588 (F7R28_03120, F7R28_15565), as in step 2 of module M00346.

## Semi-phosphorylative Entner-Doudoroff pathway, gluconate => glycerate-3P (module M00308, partly present)
Step 1: D-Gluconic acid <=> 2-Dehydro-3-deoxy-D-gluconate. Reaction R01538. No gene is listed for this step.
Step 2: 2-Dehydro-3-deoxy-D-gluconate <=> 2-Dehydro-3-deoxy-6-phospho-D-gluconate. ATP + 2-Dehydro-3-deoxy-D-gluconate <=> ADP + 2-Dehydro-3-deoxy-6-phospho-D-gluconate (R01541, EC 2.7.1.45). Catalysed by 2-dehydro-3-deoxygluconokinase: F7R28_17890.
Step 3: 2-Dehydro-3-deoxy-6-phospho-D-gluconate <=> D-Glyceraldehyde 3-phosphate + Pyruvate (R05605, EC 4.1.2.14). Catalysed by 2-dehydro-3-deoxyphosphogluconate aldolase / (4S)-4-hydroxy-2-oxoglutarate aldolase: eda (F7R28_17945).
Step 4: D-Glyceraldehyde 3-phosphate <=> 3-Phospho-D-glyceroyl phosphate. Reaction R01061 (gap), as in step 3 of module M00165.
Step 5: 3-Phospho-D-glyceroyl phosphate <=> 3-Phospho-D-glycerate. Reaction R01512 (pgk), as in step 2 of module M00165.

## Dimethylsulfoniopropionate (DMSP) degradation, demethylation pathway, DMSP => methanethiol (module M00990, partly present)
Step 1: S,S-Dimethyl-beta-propiothetin <=> 3-(Methylthio)propanoate. Reaction R10333. No gene is listed for this step.
Step 2: 3-(Methylthio)propanoate <=> 3-(Methylthio)propanoyl-CoA. ATP + 3-(Methylthio)propanoate + CoA <=> AMP + Diphosphate + 3-(Methylthio)propanoyl-CoA (R10820, EC 6.2.1.44). Catalysed by 3-(methylthio)propionyl---CoA ligase: F7R28_13515.
Step 3: 3-(Methylthio)propanoyl-CoA <=> 3-(Methylthio)acryloyl-CoA. 3-(Methylthio)propanoyl-CoA + Acceptor <=> 3-(Methylthio)acryloyl-CoA + Reduced acceptor (R11130, EC 1.3.99.41). Catalysed by 3-(methylsulfanyl)propanoyl-CoA dehydrogenase: F7R28_06100, F7R28_16255.
Step 4: 3-(Methylthio)acryloyl-CoA <=> Methanethiol + Acetaldehyde. Reaction R10936. No gene is listed for this step.

## Further reactions
Acetyl-CoA <=> Malonyl-CoA. ATP + Acetyl-CoA + HCO3- <=> ADP + Orthophosphate + Malonyl-CoA (R00742, EC 6.4.1.2). Catalysed by acetyl-CoA carboxylase, biotin carboxylase subunit: accC (F7R28_06655); acetyl-CoA carboxylase carboxyl transferase subunit alpha: F7R28_10525; acetyl-CoA carboxylase carboxyl transferase subunit beta: F7R28_18340; acetyl-CoA carboxylase biotin carboxyl carrier protein: F7R28_06650.
3-Hydroxypropionyl-CoA <=> Propenoyl-CoA. 3-Hydroxypropionyl-CoA <=> Propenoyl-CoA + H2O (R03045, EC 4.2.1.17). Catalysed by enoyl-CoA hydratase: F7R28_06765; 3-hydroxyacyl-CoA dehydrogenase / enoyl-CoA hydratase / 3-hydroxybutyryl-CoA epimerase: F7R28_12675.
Propenoyl-CoA <=> Propanoyl-CoA. Propanoyl-CoA + NADP+ <=> Propenoyl-CoA + NADPH + H+ (R00919, EC 1.3.1.-). Catalysed by acrylyl-CoA reductase (NADPH): F7R28_12350.
Propanoyl-CoA <=> (S)-Methylmalonyl-CoA. ATP + Propanoyl-CoA + HCO3- <=> ADP + Orthophosphate + (S)-Methylmalonyl-CoA (R01859, EC 6.4.1.3). Catalysed by propionyl-CoA carboxylase alpha subunit: F7R28_11155; propionyl-CoA carboxylase beta subunit: F7R28_11145.
(R)-Methylmalonyl-CoA <=> Succinyl-CoA (R00833, EC 5.4.99.2). Catalysed by methylmalonyl-CoA mutase: scpA (F7R28_11130).
2-Hydroxymuconate <=> gamma-Oxalocrotonate (R03966, EC 5.3.2.6). Catalysed by 4-oxalocrotonate tautomerase: F7R28_01190, F7R28_06920, F7R28_17370.
2-Hydroxy-2,4-pentadienoate <=> 4-Hydroxy-2-oxopentanoate. 2-Hydroxy-2,4-pentadienoate + H2O <=> 4-Hydroxy-2-oxopentanoate (R02601, EC 4.2.1.80). Catalysed by 2-keto-4-pentenoate hydratase: F7R28_13665.
2-Hydroxy-5-methyl-cis,cis-muconate <=> 2-Oxo-5-methyl-cis-muconate (R05389, EC 5.3.2.6). Catalysed by 4-oxalocrotonate tautomerase: F7R28_01190, F7R28_06920, F7R28_17370.
Acetoacetyl-CoA <=> (R)-3-Hydroxybutanoyl-CoA. (R)-3-Hydroxybutanoyl-CoA + NADP+ <=> Acetoacetyl-CoA + NADPH + H+ (R01977, EC 1.1.1.36). Catalysed by acetoacetyl-CoA reductase: phbB (F7R28_11070).
Oxaloacetate + Acetyl-CoA <=> Citrate. Citrate + CoA <=> Acetyl-CoA + H2O + Oxaloacetate (R00351, EC 2.3.3.1). Catalysed by citrate synthase: F7R28_10170, gltA (F7R28_18255).
Isocitrate <=> Oxalosuccinate. Isocitrate + NADP+ <=> Oxalosuccinate + NADPH + H+ (R01899, EC 1.1.1.42). Catalysed by isocitrate dehydrogenase: F7R28_13055.
Oxalosuccinate <=> 2-Oxoglutarate. Oxalosuccinate <=> 2-Oxoglutarate + CO2 (R00268, EC 1.1.1.42). Catalysed by isocitrate dehydrogenase: F7R28_13055.
2-Oxoglutarate <=> L-Glutamate. L-Glutamate + NADP+ + H2O <=> 2-Oxoglutarate + Ammonia + NADPH + H+ (R00248, EC 1.4.1.13, 1.4.1.3). Catalysed by glutamate dehydrogenase (NAD(P)+): F7R28_16735; glutamate synthase (NADPH) large chain: F7R28_20340; glutamate synthase (NADPH) small chain: gltD (F7R28_20335).
5-Oxopentanoate <=> Glutarate. 5-Oxopentanoate + NAD+ + H2O <=> Glutarate + NADH + H+ (R02401, EC 1.2.1.20). Catalysed by succinate-semialdehyde dehydrogenase / glutarate-semialdehyde dehydrogenase: F7R28_10225.
Glutarate <=> Glutaryl-CoA. Glutarate + Succinyl-CoA <=> Glutaryl-CoA + Succinate (R13035, EC 2.8.3.-). Catalysed by glutaryl-CoA transferase: F7R28_04075.
Glutaryl-CoA <=> Crotonoyl-CoA. Glutaryl-CoA + Electron-transferring flavoprotein <=> Crotonoyl-CoA + Reduced electron-transferring flavoprotein + CO2 (R02488, EC 1.3.8.6). Catalysed by glutaryl-CoA dehydrogenase: F7R28_08755.
Delta1-Piperideine-2-carboxylate <=> L-Pipecolate. L-Pipecolate + NADP+ <=> Delta1-Piperideine-2-carboxylate + NADPH + H+ (R02203, EC 1.5.1.1). Catalysed by 1-piperideine-2-carboxylate/1-pyrroline-2-carboxylate reductase [NAD(P)H]: F7R28_08365.
L-2-Aminoadipate 6-semialdehyde <=> L-2-Aminoadipate (R13037). Catalysed by L-aminoadipate-semialdehyde dehydrogenase: F7R28_06140.
trans-3-Hydroxycinnamate <=> trans-2,3-Dihydroxycinnamate. trans-3-Hydroxycinnamate + Oxygen + NADH + H+ <=> trans-2,3-Dihydroxycinnamate + H2O + NAD+ (R06787, EC 1.14.13.127). Catalysed by 3-(3-hydroxy-phenyl)propionate hydroxylase: F7R28_07715, F7R28_12765, F7R28_18880.
2-(1,2-Epoxy-1,2-dihydrophenyl)acetyl-CoA <=> 2-Oxepin-2(3H)-ylideneacetyl-CoA (R09837, EC 5.3.3.18). Catalysed by 2-(1,2-epoxy-1,2-dihydrophenyl)acetyl-CoA isomerase: F7R28_06770.
3-Oxo-5,6-dehydrosuberyl-CoA <=> 5-Carboxy-2-pentenoyl-CoA. 3-Oxo-5,6-dehydrosuberyl-CoA + CoA <=> 5-Carboxy-2-pentenoyl-CoA + Acetyl-CoA (R09839, EC 2.3.1.223). Catalysed by 2-(1,2-epoxy-1,2-dihydrophenyl)acetyl-CoA isomerase: F7R28_06770.
5-Carboxy-2-pentenoyl-CoA <=> (3S)-3-Hydroxyadipyl-CoA. 5-Carboxy-2-pentenoyl-CoA + H2O <=> (3S)-3-Hydroxyadipyl-CoA (R06942, EC 4.2.1.17). Catalysed by enoyl-CoA hydratase: F7R28_06765; 3-hydroxyacyl-CoA dehydrogenase / enoyl-CoA hydratase / 3-hydroxybutyryl-CoA epimerase: F7R28_12675.
(3S)-3-Hydroxyadipyl-CoA <=> 3-Oxoadipyl-CoA. (3S)-3-Hydroxyadipyl-CoA + NAD+ <=> 3-Oxoadipyl-CoA + NADH + H+ (R06941, EC 1.1.1.157, 1.1.1.35). Catalysed by 3-hydroxybutyryl-CoA dehydrogenase: F7R28_12965; 3-hydroxyacyl-CoA dehydrogenase / enoyl-CoA hydratase / 3-hydroxybutyryl-CoA epimerase: F7R28_12675.
3-Oxoadipyl-CoA <=> Succinyl-CoA. Succinyl-CoA + Acetyl-CoA <=> CoA + 3-Oxoadipyl-CoA (R00829, EC 2.3.1.16, 2.3.1.174). Catalysed by acetyl-CoA acyltransferase: F7R28_13550, F7R28_06120; 3-oxoadipyl-CoA thiolase: pcaF (F7R28_07110).
Acetate <=> Acetyl-CoA. ATP + Acetate + CoA <=> AMP + Diphosphate + Acetyl-CoA (R00235, EC 6.2.1.1). Catalysed by acetyl-CoA synthetase: F7R28_08510.
10-Formyltetrahydrofolate <=> 5,10-Methenyltetrahydrofolate. 5,10-Methenyltetrahydrofolate + H2O <=> 10-Formyltetrahydrofolate + H+ (R01655, EC 3.5.4.9). Catalysed by methylenetetrahydrofolate dehydrogenase (NADP+) / methenyltetrahydrofolate cyclohydrolase: folD (F7R28_12100).
5,10-Methenyltetrahydrofolate <=> 5,10-Methylenetetrahydrofolate. 5,10-Methylenetetrahydrofolate + NADP+ <=> 5,10-Methenyltetrahydrofolate + NADPH (R01220, EC 1.5.1.5). Catalysed by methylenetetrahydrofolate dehydrogenase (NADP+) / methenyltetrahydrofolate cyclohydrolase: folD.
5,10-Methylenetetrahydrofolate <=> 5-Methyltetrahydrofolate. 5-Methyltetrahydrofolate + NAD+ <=> 5,10-Methylenetetrahydrofolate + NADH + H+ (R07168, EC 1.5.1.54). Catalysed by methylenetetrahydrofolate reductase (NADH): metF (F7R28_21210).
(2R)-3-Sulfolactate <=> 3-Sulfopyruvate. (2R)-3-Sulfolactate + NAD+ <=> 3-Sulfopyruvate + NADH + H+ (R07136, EC 1.1.1.37). Catalysed by malate dehydrogenase: F7R28_18220.
L-Aspartate <=> 4-Phospho-L-aspartate. ATP + L-Aspartate <=> ADP + 4-Phospho-L-aspartate (R00480, EC 2.7.2.4). Catalysed by aspartate kinase: F7R28_10540.
4-Phospho-L-aspartate <=> L-Aspartate 4-semialdehyde. L-Aspartate 4-semialdehyde + Orthophosphate + NADP+ <=> 4-Phospho-L-aspartate + NADPH + H+ (R02291, EC 1.2.1.11). Catalysed by aspartate-semialdehyde dehydrogenase: asd (F7R28_18295).
5-Carboxymethyl-2-hydroxymuconate <=> 5-Carboxy-2-oxohept-3-enedioate (R04379, EC 5.3.3.10). Catalysed by 5-carboxymethyl-2-hydroxymuconate isomerase: F7R28_03640.
3-Oxopropanoate <=> Acetyl-CoA. 3-Oxopropanoate + CoA + NAD+ <=> Acetyl-CoA + CO2 + NADH + H+ (R00705, EC 1.2.1.18, 1.2.1.27). Catalysed by malonate-semialdehyde dehydrogenase (acetylating) / methylmalonate-semialdehyde dehydrogenase: mmsA (F7R28_05690).
3-Oxopropanoate <=> Acetyl-CoA. 3-Oxopropanoate + CoA + NADP+ <=> Acetyl-CoA + CO2 + NADPH + H+ (R00706, EC 1.2.1.18). Catalysed by malonate-semialdehyde dehydrogenase (acetylating) / methylmalonate-semialdehyde dehydrogenase: mmsA.
6-Phospho-D-gluconate <=> 2-Dehydro-3-deoxy-6-phospho-D-gluconate. 6-Phospho-D-gluconate <=> 2-Dehydro-3-deoxy-6-phospho-D-gluconate + H2O (R02036, EC 4.2.1.12). Catalysed by phosphogluconate dehydratase: F7R28_17950.
(S)-Malate <=> Pyruvate + CO2. (S)-Malate + NADP+ <=> Pyruvate + CO2 + NADPH + H+ (R00216, EC 1.1.1.40). Catalysed by malate dehydrogenase (oxaloacetate-decarboxylating)(NADP+): F7R28_02385.
Sulfate <=> Adenylyl sulfate. ATP + Sulfate <=> Diphosphate + Adenylyl sulfate (R00529, EC 2.7.7.4). Catalysed by sulfate adenylyltransferase subunit 1: F7R28_14735; sulfate adenylyltransferase subunit 2: cysD (F7R28_14730).
3'-Phosphoadenylyl sulfate <=> Sulfite. Thioredoxin + 3'-Phosphoadenylyl sulfate <=> Thioredoxin disulfide + Sulfite + Adenosine 3',5'-bisphosphate (R02021, EC 1.8.4.8). Catalysed by phosphoadenosine phosphosulfate reductase: F7R28_14725.
Sulfite <=> Hydrogen sulfide. Hydrogen sulfide + 3 NADP+ + 3 H2O <=> Sulfite + 3 NADPH + 3 H+ (R00858, EC 1.8.1.2). Catalysed by sulfite reductase (NADPH) hemoprotein beta-component: F7R28_14715.
2-Oxo-2,3-dihydrofuran-5-acetate <=> 3-Oxoadipate. 2-Oxo-2,3-dihydrofuran-5-acetate + H2O <=> 3-Oxoadipate (R02991, EC 3.1.1.24). Catalysed by 3-oxoadipate enol-lactonase: F7R28_09840.
Thiosulfate <=> Sulfate. Thiosulfate + 5 H2O + 8 Ferricytochrome c <=> 2 Sulfate + 8 Ferrocytochrome c + 10 H+ (R10151). Catalysed by L-cysteine S-thiosulfotransferase: soxA (F7R28_12145), soxA (F7R28_12435); L-cysteine S-thiosulfotransferase: soxX (F7R28_12160), soxX (F7R28_12440); S-sulfosulfanyl-L-cysteine sulfohydrolase: soxB (F7R28_12445); sulfane dehydrogenase subunit SoxC: soxC (F7R28_12415); sulfur-oxidizing protein SoxY: F7R28_12155, soxY (F7R28_12425); sulfur-oxidizing protein SoxZ: soxZ (F7R28_12150), soxZ (F7R28_12430); S-disulfanyl-L-cysteine oxidoreductase SoxD: F7R28_12420.
Salicylate <=> 2,5-Dihydroxybenzoate. Salicylate + NADH + Oxygen + H+ <=> 2,5-Dihydroxybenzoate + NAD+ + H2O (R07709, EC 1.14.13.172). Catalysed by salicylate 5-hydroxylase large subunit: F7R28_16545; salicylate 5-hydroxylase small subunit: F7R28_16540.
Salicylate <=> 2,5-Dihydroxybenzoate. Salicylate + NADPH + Oxygen + H+ <=> 2,5-Dihydroxybenzoate + NADP+ + H2O (R07710, EC 1.14.13.172). Catalysed by salicylate 5-hydroxylase large subunit: F7R28_16545; salicylate 5-hydroxylase small subunit: F7R28_16540.
Hydrogen sulfide <=> Sulfur. Hydrogen sulfide + 2 Ferricytochrome c <=> Sulfur + 2 Ferrocytochrome c + 2 H+ (R09499, EC 1.8.2.3). Catalysed by sulfide dehydrogenase [flavocytochrome c] flavoprotein chain: F7R28_00780; cytochrome subunit of sulfide dehydrogenase: F7R28_00785.
(Z)-But-2-ene-1,2,3-tricarboxylate <=> (2S,3R)-3-Hydroxybutane-1,2,3-tricarboxylate. (2S,3R)-3-Hydroxybutane-1,2,3-tricarboxylate <=> (Z)-But-2-ene-1,2,3-tricarboxylate + H2O (R04425, EC 4.2.1.99). Catalysed by aconitate hydratase 2 / 2-methylisocitrate dehydratase: F7R28_18200; aconitate hydratase A / 2-methylisocitrate dehydratase: acnA.
Acetaldehyde <=> Acetate. Acetaldehyde + NAD+ + H2O <=> Acetate + NADH + H+ (R00710, EC 1.2.1.3). Catalysed by aldehyde dehydrogenase (NAD+): F7R28_14095, F7R28_14905.
Glycolate <=> Glyoxylate. Glycolate + NADP+ <=> Glyoxylate + NADPH + H+ (R00465, EC 1.1.1.79). Catalysed by glyoxylate/hydroxypyruvate/2-ketogluconate reductase: F7R28_15905; glyoxylate/hydroxypyruvate reductase: F7R28_00085.
Glycolate <=> Glyoxylate. Glycolate + Oxygen <=> Glyoxylate + Hydrogen peroxide (R00475, EC 1.1.3.15). Catalysed by glycolate dehydrogenase FAD-linked subunit: F7R28_04635; glycolate dehydrogenase FAD-binding subunit: glcE (F7R28_03545); glycolate dehydrogenase iron-sulfur subunit: glcF (F7R28_03555).
Glycolate <=> Glyoxylate. Glycolate + Acceptor <=> Glyoxylate + Reduced acceptor (R00476, EC 1.1.99.14). Catalysed by glycolate dehydrogenase FAD-linked subunit: F7R28_04635; glycolate dehydrogenase FAD-binding subunit: glcE; glycolate dehydrogenase iron-sulfur subunit: glcF.
Fumarate + Acetoacetate <=> 4-Fumarylacetoacetate. Acetoacetate + Fumarate <=> 4-Fumarylacetoacetate + H2O (R01364, EC 3.7.1.2). Catalysed by fumarylacetoacetase: fahA (F7R28_12790); fumarylacetoacetate (FAA) hydrolase: F7R28_04685.
(S)-Malate <=> Glyoxylate. (S)-Malate + CoA <=> Acetyl-CoA + H2O + Glyoxylate (R00472, EC 2.3.3.9). Catalysed by malate synthase: F7R28_01150.
Pyruvate <=> Phosphoenolpyruvate. ATP + Pyruvate <=> ADP + Phosphoenolpyruvate (R00200, EC 2.7.1.40). Catalysed by pyruvate kinase: pyk (F7R28_01410).
Phosphonoacetaldehyde <=> Phosphonoacetate. Phosphonoacetaldehyde + NAD+ + H2O <=> Phosphonoacetate + NADH + H+ (R04251, EC 1.2.1.-). Catalysed by phosphonoacetaldehyde dehydrogenase: phnY (F7R28_01855).
Phosphonoacetate <=> Acetate. Phosphonoacetate + H2O <=> Acetate + Orthophosphate (R00318, EC 3.11.1.2). Catalysed by phosphonoacetate hydrolase: phnA (F7R28_01860).
Pyruvate <=> Acetyl-CoA. Pyruvate + CoA + NAD+ <=> Acetyl-CoA + CO2 + NADH + H+ (R00209, EC 1.2.1.104). Catalysed by pyruvate dehydrogenase E1 component: aceE (F7R28_12115), aceE (F7R28_19120); dihydrolipoyl dehydrogenase: lpdA (F7R28_12130), lpdA (F7R28_12460); pyruvate dehydrogenase E2 component (dihydrolipoyllysine-residue acetyltransferase): aceF (F7R28_12120).
Succinate semialdehyde <=> Succinate. Succinate semialdehyde + NAD+ + H2O <=> Succinate + NADH + H+ (R00713, EC 1.2.1.16). Catalysed by succinate-semialdehyde dehydrogenase / glutarate-semialdehyde dehydrogenase: F7R28_10225.
Succinate semialdehyde <=> Succinate. Succinate semialdehyde + NADP+ + H2O <=> Succinate + NADPH + H+ (R00714, EC 1.2.1.16, 1.2.1.79). Catalysed by succinate-semialdehyde dehydrogenase / glutarate-semialdehyde dehydrogenase: F7R28_10225.
(S)-3-Hydroxybutanoyl-CoA <=> Acetoacetyl-CoA. (S)-3-Hydroxybutanoyl-CoA + NADP+ <=> Acetoacetyl-CoA + NADPH + H+ (R01976, EC 1.1.1.157). Catalysed by 3-hydroxybutyryl-CoA dehydrogenase: F7R28_12965.
Oxaloacetate <=> Phosphoenolpyruvate. GTP + Oxaloacetate <=> GDP + Phosphoenolpyruvate + CO2 (R00431, EC 4.1.1.32). Catalysed by phosphoenolpyruvate carboxykinase (GTP): F7R28_03230.
Oxaloacetate <=> Phosphoenolpyruvate. ITP + Oxaloacetate <=> IDP + Phosphoenolpyruvate + CO2 (R00726, EC 4.1.1.32). Catalysed by phosphoenolpyruvate carboxykinase (GTP): F7R28_03230.
L-Glutamate <=> L-Glutamine. 2 L-Glutamate + NADP+ <=> L-Glutamine + 2-Oxoglutarate + NADPH + H+ (R00114, EC 1.4.1.13). Catalysed by glutamate synthase (NADPH) large chain: F7R28_20340; glutamate synthase (NADPH) small chain: gltD.
L-Glutamate <=> 2-Oxoglutarate. L-Glutamate + NAD+ + H2O <=> 2-Oxoglutarate + Ammonia + NADH + H+ (R00243, EC 1.4.1.3). Catalysed by glutamate dehydrogenase (NAD(P)+): F7R28_16735.
2-Oxoglutarate <=> Succinyl-CoA. 2-Oxoglutarate + CoA + NAD+ <=> Succinyl-CoA + CO2 + NADH + H+ (R08549, EC 1.2.1.105). Catalysed by dihydrolipoyl dehydrogenase: lpdA; 2-oxoglutarate dehydrogenase E2 component (dihydrolipoamide succinyltransferase): odhB (F7R28_12455).
L-Glutamate <=> L-Glutamyl-tRNA(Glu). tRNA(Glu) + L-Glutamate + ATP <=> L-Glutamyl-tRNA(Glu) + Diphosphate + AMP (R05578, EC 6.1.1.17). Catalysed by glutamyl-tRNA synthetase: F7R28_08630.
L-Glutamyl-tRNA(Glu) <=> (S)-4-Amino-5-oxopentanoate. L-Glutamyl-tRNA(Glu) + NADPH + H+ <=> (S)-4-Amino-5-oxopentanoate + tRNA(Glu) + NADP+ (R04109, EC 1.2.1.70). Catalysed by glutamyl-tRNA reductase: F7R28_20010.
(S)-4-Amino-5-oxopentanoate <=> 5-Aminolevulinate. 5-Aminolevulinate <=> (S)-4-Amino-5-oxopentanoate (R02272, EC 5.4.3.8). Catalysed by glutamate-1-semialdehyde 2,1-aminomutase: F7R28_05810, hemL (F7R28_06835).
5-Aminolevulinate <=> Porphobilinogen. 2 5-Aminolevulinate <=> Porphobilinogen + 2 H2O (R00036, EC 4.2.1.24). Catalysed by porphobilinogen synthase: hemB (F7R28_03905).
Porphobilinogen <=> Hydroxymethylbilane. 4 Porphobilinogen + H2O <=> Hydroxymethylbilane + 4 Ammonia (R00084, EC 2.5.1.61). Catalysed by hydroxymethylbilane synthase: hemC (F7R28_18530).
Hydroxymethylbilane <=> Uroporphyrinogen III. Hydroxymethylbilane <=> Uroporphyrinogen III + H2O (R03165, EC 4.2.1.75). Catalysed by uroporphyrinogen-III synthase: F7R28_18525.
